2015_04_02_model (marichards/methanococcus): Nitrogen metabolism
Organism: an organism or community that the file does not name
3 reactions and 8 genes.
The model file names no subsystems; reactions are grouped by the subsystem or pathway that their identifiers have in BiGG, VMH, KEGG or MetaCyc, so a group may be only a fragment of its pathway.

- 16 H2O + 16 ATP + 4 Reducedferredoxin + N2 -> 6 H + 16 Phosphate + 16 ADP + 2 NH3 + 4 Oxidizedferredoxin + H2 in the cytosol. reduced ferredoxin:dinitrogen oxidoreductase (ATP-hydrolysing) (EC 1.18.6.1), encoded by mmp0853 and mmp0856 and mmp0857 and mmp0858 and mmp0859 and mmp0860.
- 2 H + Carbamate <-> CO2 + NH3 in the cytosol. carbamate hydro-lyase (EC 4.2.1.104), no gene assigned.
- CO2 + H2O -> H + H2CO3 in the cytosol. Carbonic acid hydro-lyase (EC 4.2.1.1), encoded by mmp1299 or mmp0049.

Genes: mmp0853, mmp0856, mmp0857, mmp0858, mmp0859, mmp0860, mmp1299, mmp0049